One subsystem of Lactobacillus rhamnosus LRHMDP3 (Tjmoutinho/Lactobacillus), a genome-scale metabolic model of Lacticaseibacillus rhamnosus LRHMDP3: 3 reactions and 3 genes.
The model file names no subsystems; reactions are grouped by the subsystem or pathway that their identifiers have in BiGG, VMH, KEGG or MetaCyc, so a group may be only a fragment of its pathway.

reaction | equation | compartment | EC | gene rule | PMID
trans-3-Chloro-2-propene-1-ol:NAD+ oxidoreductase | NAD + trans-3-Chloro-2-propene-1-ol <=> NADH + H+ + 3-Chloroallyl aldehyde | cytosol | 1.1.1.1 | 1203259_._4_._peg_._1249 or 1203259_._4_._peg_._2481 | -
cis-3-Chloro-2-propene-1-ol:NAD+ oxidoreductase | NAD + cis-3-Chloro-2-propene-1-ol <=> NADH + H+ + cis-3-Chloroallyl aldehyde | cytosol | 1.1.1.1 | 1203259_._4_._peg_._1249 or 1203259_._4_._peg_._2481 | -
dichloromethane chloride-lyase (adding H2O; chloride-hydrolysing; formaldehyde-forming) | H2O + Dichloromethane <=> Formaldehyde + 2 H+ + 2 Cl- | cytosol | 4.5.1.3 | 1203259_._4_._peg_._1505 | -

Genes: 1203259_._4_._peg_._1249, 1203259_._4_._peg_._2481, 1203259_._4_._peg_._1505

Subsystem: Chloroalkane and chloroalkene degradation